One subsystem of GEM-MIT1002_DRAM_SEED_model (C-CoMP-STC/GEM-mit1002), a genome-scale metabolic model of Alteromonas macleodii: 19 reactions and 9 genes.
The model file names no subsystems; reactions are grouped by the subsystem or pathway that their identifiers have in BiGG, VMH, KEGG or MetaCyc, so a group may be only a fragment of its pathway.

- NAD + (S)-3-Hydroxytetradecanoyl-CoA <-> NADH + H+ + 3-Oxotetradecanoyl-CoA in the cytosol_0. (S)-3-Hydroxytetradecanoyl-CoA:NAD+ oxidoreductase (EC 1.1.1.211, 1.1.1.35), encoded by MIT1002_01287 or MIT1002_00575 or MIT1002_01750.
- Acetyl-CoA + Lauroyl-CoA <-> CoA + 3-Oxotetradecanoyl-CoA in the cytosol_0. Lauroyl-CoA:acetyl-CoA C-acyltransferase (EC 2.3.1.16), encoded by MIT1002_00574.
- (S)-3-Hydroxyhexadecanoyl-CoA <-> H2O + (2E)-Hexadecenoyl-CoA in the cytosol_0. (S)-3-Hydroxyhexadecanoyl-CoA hydro-lyase (EC 4.2.1.17, 4.2.1.74), encoded by MIT1002_00575 or MIT1002_01287.
- NAD + (S)-Hydroxyhexanoyl-CoA <-> NADH + H+ + 3-Oxohexanoyl-CoA in the cytosol_0. (S)-Hydroxyhexanoyl-CoA:NAD+ oxidoreductase (EC 1.1.1.211, 1.1.1.35), encoded by MIT1002_01750 or MIT1002_00575 or MIT1002_01287.
- Acetyl-CoA + Butyryl-CoA <-> CoA + 3-Oxohexanoyl-CoA in the cytosol_0. butanoyl CoA acetyl CoA C butanoyltransferase (EC 2.3.1.16, 2.3.1.9), encoded by MIT1002_01286 or MIT1002_01751 or MIT1002_01671 or MIT1002_00574.
- (S)-Hydroxyhexanoyl-CoA <-> H2O + (2E)-Hexenoyl-CoA in the cytosol_0. (S)-Hydroxyhexanoyl-CoA hydro-lyase (EC 4.2.1.-, 4.2.1.17, 4.2.1.74), encoded by MIT1002_00575 or MIT1002_01287.
- NAD + (S)-3-Hydroxyhexadecanoyl-CoA <-> NADH + H+ + 3-Oxopalmitoyl-CoA in the cytosol_0. (S)-3-Hydroxyhexadecanoyl-CoA:NAD+ oxidoreductase (EC 1.1.1.211, 1.1.1.35), encoded by MIT1002_01750 or MIT1002_01287 or MIT1002_00575.
- Acetyl-CoA + Myristoyl-CoA <-> CoA + 3-Oxopalmitoyl-CoA in the cytosol_0. myristoyl-CoA:acetylCoA C-myristoyltransferase (EC 2.3.1.155, 2.3.1.16), encoded by MIT1002_00574.
- Acetyl-CoA + Hexanoyl-CoA <-> CoA + 3-Oxooctanoyl-CoA in the cytosol_0. Hexanoyl-CoA:acetyl-CoA C-acyltransferase (EC 2.3.1.16), encoded by MIT1002_00574.
- NAD + (S)-Hydroxyoctanoyl-CoA <-> NADH + H+ + 3-Oxooctanoyl-CoA in the cytosol_0. (S)-Hydroxyoctanoyl-CoA:NAD+ oxidoreductase (EC 1.1.1.211, 1.1.1.35), encoded by MIT1002_01287 or MIT1002_00575 or MIT1002_01750.
- (S)-Hydroxydecanoyl-CoA <-> H2O + (2E)-Decenoyl-CoA in the cytosol_0. (S)-Hydroxydecanoyl-CoA hydro-lyase (EC 4.2.1.17, 4.2.1.74), encoded by MIT1002_00575 or MIT1002_01287.
- (S)-3-Hydroxydodecanoyl-CoA <-> H2O + (2E)-Dodecenoyl-CoA in the cytosol_0. (S)-3-Hydroxydodecanoyl-CoA hydro-lyase (EC 4.2.1.17, 4.2.1.74), encoded by MIT1002_01287 or MIT1002_00575.
- NAD + (S)-Hydroxydecanoyl-CoA <-> NADH + H+ + 3-Oxodecanoyl-CoA in the cytosol_0. (S)-Hydroxydecanoyl-CoA:NAD+ oxidoreductase (EC 1.1.1.211, 1.1.1.35), encoded by MIT1002_01750.
- Acetyl-CoA + Octanoyl-CoA <-> CoA + 3-Oxodecanoyl-CoA in the cytosol_0. Octanoyl-CoA:acetyl-CoA C-acyltransferase (EC 2.3.1.16), encoded by MIT1002_00574.
- (S)-Hydroxyoctanoyl-CoA <-> H2O + (2E)-Octenoyl-CoA in the cytosol_0. (S)-Hydroxyoctanoyl-CoA hydro-lyase (EC 4.2.1.17, 4.2.1.74), encoded by MIT1002_01287 or MIT1002_00575.
- Acetyl-CoA + Decanoyl-CoA <-> CoA + 3-Oxododecanoyl-CoA in the cytosol_0. Decanoyl-CoA:acetyl-CoA C-acyltransferase (EC 2.3.1.16), encoded by MIT1002_00574.
- NAD + (S)-3-Hydroxydodecanoyl-CoA <-> NADH + H+ + 3-Oxododecanoyl-CoA in the cytosol_0. (S)-3-Hydroxydodecanoyl-CoA:NAD+ oxidoreductase (EC 1.1.1.211, 1.1.1.35), encoded by MIT1002_01287 or MIT1002_00575 or MIT1002_01750.
- H2O + Palmitoyl-CoA -> CoA + H+ + Palmitate in the cytosol_0. Palmitoyl-CoA hydrolase (EC 3.1.2.2, 3.1.2.22), encoded by MIT1002_01414 or MIT1002_02017.
- (S)-3-Hydroxytetradecanoyl-CoA <-> H2O + (2E)-Tetradecenoyl-CoA in the cytosol_0. (S)-3-Hydroxytetradecanoyl-CoA hydro-lyase (EC 4.2.1.17, 4.2.1.74), encoded by MIT1002_00575 or MIT1002_01287.

Genes: MIT1002_01287, MIT1002_00575, MIT1002_01750, MIT1002_01286, MIT1002_01751, MIT1002_01671, MIT1002_00574, MIT1002_01414, MIT1002_02017

Subsystem: Fatty acid elongation